succinate to cytochrome bo oxidase electron transfer in an organism or community that the file does not name
Subsystem of MAG4 (Sahak212/metabolic_models), a genome-scale metabolic model of an organism or community that the file does not name. It holds 6 reactions and 3 genes.

reaction | equation | compartment | EC | gene rule | PMID
rxn08527_c0: fumarate reductase | Fumarate + Menaquinol 8 => Succinate + Menaquinone 8 | cytosol | 1.3.5.1 | (contig_2_332101_333807 or contig_4_202055_200385) and contig_3_155249_153459 | -
rxn09272_c0: fumarate reductase complex (i.e. FRD, involved in anaerobic respiration, repressed in aerobic respiration) | Succinate + Ubiquinone-8 => Fumarate + Ubiquinol-8 | cytosol | 1.3.5.1 | contig_2_332101_333807 or contig_4_202055_200385 | -
rxn08528_c0: fumarate reductase | Fumarate + 2-Demethylmenaquinol 8 => Succinate + 2-Demethylmenaquinone 8 | cytosol | 1.3.5.1 | (contig_2_332101_333807 or contig_4_202055_200385) and contig_3_155249_153459 | -
rxn09417_c0: Succinic dehydrogenase | Succinate + Ubiquinone-6 => Fumarate + Ubiquinol-6 | cytosol | 1.3.5.1 | contig_2_332101_333807 or contig_4_202055_200385 | -
rxn13706_c0: succinate dehydrogenase (menaquinol 7:0 proton) | Fumarate [cytosol] + mql7 [extracellular space] <=> Succinate [cytosol] + Menaquinone 7 [extracellular space] | several | 1.3.5.1 | (contig_2_332101_333807 or contig_4_202055_200385) and contig_3_155249_153459 | -
rxn13707_c0: succinate dehydrogenase (methylmenaquinol 7: 0proton) | Fumarate [cytosol] + methymenaquinol 7 [extracellular space] => Succinate [cytosol] + methylmenaquinone 7 [extracellular space] | several | 1.3.5.1 | (contig_2_332101_333807 or contig_4_202055_200385) and contig_3_155249_153459 | -